BP (cumbof/muODE): S-methyl-5-thio-alpha-D-ribose 1-phosphate degradation III
Organism: an organism or community that the file does not name
3 reactions and 4 genes.

reaction | equation | compartment | EC | gene rule | PMID
rxn00453_c0: O-acetyl-L-homoserine:methanethiol 3-amino-3-carboxypropyltransferase | MTTL + O-Acetyl-L-homoserine => H+ + L-Methionine + Acetate | cytosol | 2.5.1.49 | ABXX02000001_1_159 or ABXX02000001_1_94 or ABXX02000007_1_46 | -
rxn00952_c0: O-acetyl-L-homoserine:hydrogen sulfide S-(3-amino-3-carboxypropyl)transferase | O-Acetyl-L-homoserine + H2S => Acetate + Homocysteine | cytosol | 2.5.1.49 | ABXX02000001_1_159 or ABXX02000001_1_94 or ABXX02000007_1_46 | -
rxn05733_c0: O3-acetyl-L-serine:thiosulfate 2-amino-2-carboxyethyltransferase (reducing, L-cysteine-forming) | O-Acetyl-L-serine + H2S2O3 + trdrd => H+ + Acetate + L-Cysteine + Sulfite + trdox | cytosol | 2.5.1.49 | ABXX02000001_1_159 or ABXX02000001_1_94 or ABXX02000001_1_95 or ABXX02000007_1_46 | -

Genes: ABXX02000001_1_159, ABXX02000001_1_94, ABXX02000007_1_46, ABXX02000001_1_95